L-lysine biosynthesis VI in an organism or community that the file does not name
Subsystem of GCA_000742135.1 (dienerlab/2026_strain_course), a genome-scale metabolic model of an organism or community that the file does not name. It holds 8 reactions and 11 genes.

1. ATP:L-aspartate 4-phosphotransferase, EC 2.7.2.4
   ATP + L-Aspartate ⇌ ADP + 4-Phospho-L-aspartate  (cytosol)
   Genes: KN046818_1_330 or KN046818_1_459 or KN046818_1_4726

2. L-Aspartate-4-semialdehyde:NADP+ oxidoreductase (phosphorylating), EC 1.2.1.11
   Phosphate + NADP + L-Aspartate4-semialdehyde ⇌ H+ + NADPH + 4-Phospho-L-aspartate  (cytosol)
   Genes: KN046818_1_2194 or KN046818_1_3891 or KN046818_1_4294

3. L-Aspartate-4-semialdehyde hydro-lyase (adding pyruvate and cyclizing), EC 4.3.3.7
   Pyruvate + L-Aspartate4-semialdehyde → H2O + H+ + (2S,4S)-4-Hydroxy-2,3,4,5-tetrahydrodipicolinate  (cytosol)
   Genes: KN046818_1_3795

4. 2,3,4,5-Tetrahydrodipicolinate:NAD+ oxidoreductase, EC 1.17.1.8
   H+ + NADH + (2S,4S)-4-Hydroxy-2,3,4,5-tetrahydrodipicolinate → H2O + NAD + tetrahydrodipicolinate  (cytosol)
   Genes: KN046818_1_496

5. LL-2,6-diaminoheptanedioate:2-oxoglutarate aminotransferase, EC 2.6.1.83
   2-Oxoglutarate + LL-2,6-Diaminopimelate ⇌ H2O + H+ + L-Glutamate + tetrahydrodipicolinate  (cytosol)
   Genes: KN046818_1_1874

6. 2,3,4,5-Tetrahydrodipicolinate:NADP+ oxidoreductase, EC 1.17.1.8
   H+ + NADPH + (2S,4S)-4-Hydroxy-2,3,4,5-tetrahydrodipicolinate → H2O + NADP + tetrahydrodipicolinate  (cytosol)
   Genes: KN046818_1_496

7. LL-2,6-Diaminoheptanedioate 2-epimerase, EC 5.1.1.7
   LL-2,6-Diaminopimelate ⇌ meso-2,6-Diaminopimelate  (cytosol)
   Genes: KN046818_1_4790

8. meso-2,6-diaminoheptanedioate carboxy-lyase (L-lysine-forming), EC 4.1.1.20
   H+ + meso-2,6-Diaminopimelate → CO2 + L-Lysine  (cytosol)
   Genes: KN046818_1_3341

Genes: KN046818_1_3341, KN046818_1_330, KN046818_1_459, KN046818_1_4726, KN046818_1_2194, KN046818_1_3891, KN046818_1_4294, KN046818_1_3795, KN046818_1_4790, KN046818_1_496, KN046818_1_1874